Alanine and aspartate metabolism in Streptococcus agalactiae GB00012
Subsystem of AGORA2 Streptococcus agalactiae GB00012, a genome-scale metabolic model of Streptococcus agalactiae GB00012, version 2.01. It holds 8 reactions and 8 genes.

- L-alanine <-> D-alanine in the cytosol. Alanine Racemase (EC 5.1.1.1), encoded by 1154893.3.1375.peg.
- 2 D-alanine + ATP -> ADP + D-Alanyl-D-alanine + H+ + phosphate in the cytosol. D-alanine--D-alanine ligase (EC 6.3.2.4), no gene assigned.
- N-acetyl-L-aspartate(2-) + H2O -> Acetate + L-aspartate in the cytosol. N-Acetyl-L-Aspartate Amidohydrolase (EC 3.5.1.15), encoded by SAG0302_RS114625.
- L-aspartate + ATP + L-citrulline <-> AMP + N(omega)-(L-Arginino)succinate + H+ + Diphosphate in the cytosol. argininosuccinate synthase, reversible (EC 6.3.4.5), encoded by 1154893.3.1187_23.peg.
- N(omega)-(L-Arginino)succinate <-> L-arginine + Fumarate in the cytosol. Argininosuccinate Lyase (EC 4.3.2.1), encoded by 1154893.3.1186_26.peg or 1154893.3.2070_25.peg.
- L-aspartate + ATP + Ammonium -> AMP + L-asparagine + H+ + Diphosphate in the cytosol. asparagine synthetase (EC 6.3.1.1), encoded by 1154893.3.770.peg.
- L-asparagine + H2O -> L-aspartate + Ammonium in the cytosol. L-Asparagine Amidohydrolase / Cyanoamino Acid Metabolism / Nitrogen Metabolism Ec:3.5.1.1 Ec:3.5.1.38, encoded by 1154893.3.1380_15.peg.
- 2-Oxoglutarate + L-aspartate <-> L-glutamate + Oxaloacetate in the cytosol. Aspartate Transaminase (EC 2.6.1.1), encoded by 1154893.3.843.peg.

Genes: 1154893.3.1375.peg, 1154893.3.1186_26.peg, 1154893.3.2070_25.peg, 1154893.3.1187_23.peg, 1154893.3.770.peg, 1154893.3.843.peg, SAG0302_RS114625, 1154893.3.1380_15.peg